One subsystem of GCA_000828055.2 (dienerlab/2026_strain_course), a genome-scale metabolic model of an organism or community that the file does not name: 11 reactions and 19 genes.

1. pyruvate:NAD+ 2-oxidoreductase (CoA-acetylating), EC 1.2.1.104
   Pyruvate + NAD + CoA → CO2 + NADH + Acetyl-CoA  (cytosol)
   Genes: CP010523_2_4113 and CP010523_2_4114 and CP010523_2_4256
   KEGG R00209; MetaNetX MNXR102425

2. acetyl-CoA:enzyme N6-(dihydrolipoyl)lysine S-acetyltransferase, EC 2.3.1.12
   Acetyl-CoA + Dihydrolipoamide ⇌ CoA + S-Acetyldihydrolipoamide  (cytosol)
   Genes: CP010523_2_3636 or CP010523_2_4115 or CP010523_2_4255
   MetaNetX MNXR102430

3. 2-(alpha-Hydroxyethyl)thiamine diphosphate:lipoamide, EC 1.2.4.1
   2-Hydroxyethyl-ThPP + Lipoamide ⇌ TPP + S-Acetyldihydrolipoamide  (cytosol)
   Genes: CP010523_2_4113 and CP010523_2_4114

4. pyruvate:thiamin diphosphate acetaldehydetransferase (decarboxylating), EC 1.2.4.1
   H+ + Pyruvate + TPP → CO2 + 2-Hydroxyethyl-ThPP  (cytosol)
   Genes: (CP010523_2_2142 or CP010523_2_27 or CP010523_2_3469 or CP010523_2_4292 or CP010523_2_4954) and (CP010523_2_4113 or CP010523_2_4291) and CP010523_2_4114
   KEGG R00014; MetaNetX MNXR102428

5. glycine synthase, EC 1.4.4.2
   NAD + Glycine + Tetrahydrofolate → CO2 + NH3 + NADH + 5-10-Methylenetetrahydrofolate  (cytosol)
   Genes: CP010523_2_770 or CP010523_2_780
   KEGG R01221; MetaNetX MNXR100330

6. Dihydrolipoamide:NAD+ oxidoreductase, EC 1.8.1.4
   NAD + Dihydrolipoamide ⇌ H+ + NADH + Lipoamide  (cytosol)
   Genes: CP010523_2_242 or CP010523_2_4116 or CP010523_2_4254 or CP010523_2_4963
   KEGG R01698; MetaNetX MNXR100066

7. pyruvate:[dihydrolipoyllysine-residue acetyltransferase]-lipoyllysine 2-oxidoreductase (decarboxylating, acceptor-acetylating), EC 1.2.4.1
   H+ + Pyruvate + Lipoamide → CO2 + S-Acetyldihydrolipoamide  (cytosol)
   Genes: CP010523_2_4113 and CP010523_2_4114

8. 2-oxoadipate dehydrogenase complex, EC 1.2.4.2
   H+ + NAD + CoA + 2-Oxoadipate → CO2 + NADH + Glutaryl-CoA  (cytosol)
   Genes: CP010523_2_242 or CP010523_2_3636 or CP010523_2_3637 or CP010523_2_4116 or CP010523_2_4254 or CP010523_2_4963
   KEGG R01933; MetaNetX MNXR94818

9. dihydrolipoylprotein:NAD+ oxidoreductase, EC 1.8.1.4
   NAD + Dihydrolipolprotein ⇌ H+ + NADH + Lipoylprotein  (cytosol)
   Genes: CP010523_2_242 or CP010523_2_4116 or CP010523_2_4254 or CP010523_2_4963
   KEGG R03815; MetaNetX MNXR100069

10. 2-Oxoglutarate dehydrogenase complex, EC 1.2.4.2
   NAD + 2-Oxoglutarate + CoA → CO2 + NADH + Succinyl-CoA  (cytosol)
   Genes: CP010523_2_242 or CP010523_2_3636 or CP010523_2_3637 or CP010523_2_4116 or CP010523_2_4254 or CP010523_2_4963
   KEGG R08549; MetaNetX MNXR95655

11. enzyme N6-(dihydrolipoyl)lysine:NAD+ oxidoreductase, EC 1.8.1.4
   NAD + Dihydrolipoamide-E ⇌ H+ + NADH + Enzyme N6-(lipoyl)lysine  (cytosol)
   Genes: CP010523_2_242 or CP010523_2_4116 or CP010523_2_4254 or CP010523_2_4963

Subsystem: pyruvate decarboxylation to acetyl CoA